Glyoxylate and dicarboxylate metabolism in Sulfolobus islandicus (strain Y.G.57.14 / Yellowstone #1)
Subsystem of Path2Models BMID000000141514, a genome-scale metabolic model of Sulfolobus islandicus (strain Y.G.57.14 / Yellowstone #1). It holds 27 reactions and 42 genes.
The model assigns no subsystems; reactions are grouped by the KEGG pathway of their KEGG reaction, so a group may be only a fragment of its pathway. Arrows are two-way because the pipeline did not curate directions.

1. isocitrate hydro-lyase (cis-aconitate-forming), EC 4.2.1.3
   H2O + cis-aconitate(3-) <=> isocitrate(3-)  (intracellular)
   Genes: acnA

2. isocitrate glyoxylate-lyase (succinate-forming), EC 4.1.3.1
   isocitrate(3-) <=> succinate(2-) + glyoxylate  (intracellular)
   Genes: aceA

3. acetyl-CoA:glyoxylate C-acetyltransferase (thioester-hydrolysing, carboxymethyl-forming), EC 2.3.3.9, 4.1.3.2
   H2O + acetyl-CoA(4-) + glyoxylate <=> H(+) + CoA + (S)-malate  (intracellular)
   Genes: YG5714_RS02850 or MetaCyc_GHF0_602_MONOMER

4. (S)-malate:NAD+ oxidoreductase, EC 1.1.1.299, 1.1.1.37, 1.1.1.38
   H(+) + NADH(2-) + oxaloacetate <=> NAD(+) + (S)-malate  (intracellular)
   Genes: YG5714_RS14205 or MetaCyc_GHF0_1645_MONOMER

5. Formate:NAD+ oxidoreductase, EC 1.2.1.2
   formate + NAD(+) <=> NADH(2-) + CO(2)  (intracellular)
   Genes: fdhF or fdhF or MetaCyc_GHF0_1226_MONOMER or MetaCyc_GHF0_2725_MONOMER

6. glycine synthase, EC 1.4.4.2, 1.8.1.4, 2.1.2.10
   glycine + (6S)-5,6,7,8-tetrahydrofolate + NAD(+) <=> NADH(2-) + CO(2) + NH4(+) + (6R)-5,10-methylenetetrahydrofolate  (intracellular)
   Genes: gcvH or gcvH or gcvT or MetaCyc_GHF0_1339_MONOMER

7. Formate:ferricytochrome-b1 oxidoreductase, EC 1.2.2.1
   H(+) + CO(2) + ferrocytochrome b1 <=> formate + ferricytochrome b1  (intracellular)
   Genes: MetaCyc_GHF0_1226_MONOMER or MetaCyc_GHF0_2725_MONOMER

8. 10-Formyltetrahydrofolate amidohydrolase, EC 3.5.1.10
   H2O + 10-formyltetrahydrofolate(2-) <=> H(+) + formate + (6S)-5,6,7,8-tetrahydrofolate  (intracellular)

9. Formamide amidohydrolase, EC 3.5.1.49
   formamide + H2O <=> NH4(+) + formate  (intracellular)
   Genes: MetaCyc_GHF0_2748_MONOMER

10. L-Glutamate:ammonia ligase (ADP-forming), EC 6.3.1.2
   H(+) + L-glutamine zwitterion + ADP + phosphate <=> NH4(+) + ATP + L-glutamate  (intracellular)
   Genes: YG5714_RS01155 or glnA or YG5714_RS14315 or MetaCyc_GHF0_238_MONOMER or MetaCyc_GHF0_1923_MONOMER or MetaCyc_GHF0_3031_MONOMER

11. 5,10-Methylenetetrahydrofolate:glycine hydroxymethyltransferase, EC 2.1.2.1
   (6R)-5,10-methylenetetrahydrofolate + H2O + glycine <=> L-serine + (6S)-5,6,7,8-tetrahydrofolate  (intracellular)
   Genes: glyA or gcvT or MetaCyc_GHF0_1644_MONOMER

12. L-Serine:glyoxylate aminotransferase, EC 2.6.1.45
   L-serine + glyoxylate <=> glycine + 3-hydroxypyruvate  (intracellular)
   Genes: glyA

13. D-Glycerate:NADP+ 2-oxidoreductase, EC 1.1.1.79, 1.1.1.81, 1.1.1.92
   H(+) + 3-hydroxypyruvate + NADPH <=> D-glycerate + NADP(+)  (intracellular)
   Genes: MetaCyc_GHF0_1530_MONOMER

14. D-Glycerate:NAD+ 2-oxidoreductase, EC 1.1.1.26, 1.1.1.29, 1.1.1.79, 1.1.1.81
   H(+) + NADH(2-) + 3-hydroxypyruvate <=> D-glycerate + NAD(+)  (intracellular)

15. Glycolate:NAD+ oxidoreductase, EC 1.1.1.26, 1.1.1.29, 1.1.1.79
   H(+) + NADH(2-) + glyoxylate <=> glycolate + NAD(+)  (intracellular)
   Genes: YG5714_RS11490 or YG5714_RS11495

16. Glycolate:oxygen 2-oxidoreductase, EC 1.1.3.-, 1.1.3.15
   hydrogen peroxide + glyoxylate <=> glycolate + dioxygen  (intracellular)
   Genes: YG5714_RS11490 or YG5714_RS11495

17. glycolate:NADP+ oxidoreductase, EC 1.1.1.26, 1.1.1.79
   H(+) + NADPH + glyoxylate <=> glycolate + NADP(+)  (intracellular)
   Genes: YG5714_RS11490 or YG5714_RS11495

18. glycolate:acceptor 2-oxidoreductase, EC 1.1.99.14
   AH2 + glyoxylate <=> glycolate + an oxidized electron acceptor  (intracellular)
   Genes: YG5714_RS11490 or YG5714_RS11495

19. D-Ribulose 1,5-bisphosphate oxygenase, EC 4.1.1.-, 4.1.1.39
   2 H(+) + 3-phospho-D-glycerate + 2-phosphonatoglycolate(3-) <=> D-ribulose 1,5-bisphosphate(4-) + dioxygen  (intracellular)
   Genes: YG5714_RS02030

20. citrate hydro-lyase (cis-aconitate-forming), EC 4.2.1.3, 4.2.1.4
   H2O + cis-aconitate(3-) <=> citrate  (intracellular)
   Genes: acnA or MetaCyc_GHF0_1161_MONOMER

21. acetyl-CoA:oxaloacetate C-acetyltransferase (thioester-hydrolysing), EC 2.3.3.1, 2.3.3.3, 4.1.3.7
   H2O + acetyl-CoA(4-) + oxaloacetate <=> H(+) + CoA + citrate  (intracellular)
   Genes: gltA or YG5714_RS02155 or MetaCyc_GHF0_3004_MONOMER

22. Acetyl-CoA:acetyl-CoA C-acetyltransferase, EC 2.3.1.16, 2.3.1.9
   CoA + acetoacetyl-CoA(4-) <=> 2 acetyl-CoA(4-)  (intracellular)
   Genes: YG5714_RS00865 or YG5714_RS01435 or YG5714_RS03975 or YG5714_RS04965 or YG5714_RS04970 or YG5714_RS12665 or YG5714_RS13995

23. (R)-Methylmalonyl-CoA CoA-carbonylmutase, EC 5.4.99.2
   succinyl-CoA(5-) <=> (R)-methylmalonyl-CoA(5-)  (intracellular)
   Genes: YG5714_RS00380 or YG5714_RS01075

24. Methylmalonyl-CoA epimerase, EC 5.1.99.1
   (R)-methylmalonyl-CoA(5-) <=> (S)-methylmalonyl-CoA(5-)  (intracellular)
   Genes: mce

25. Propanoyl-CoA:carbon-dioxide ligase (ADP-forming), EC 6.4.1.3
   H(+) + (S)-methylmalonyl-CoA(5-) + ADP + phosphate <=> ATP + bicarbonate + propionyl-CoA(4-)  (intracellular)
   Genes: YG5714_RS01260 or YG5714_RS01265 or YG5714_RS01270

26. (2S)-ethylmalonyl-CoA epimerase, EC 5.1.99.1
   (2S)-ethylmalonyl-CoA <=> (S)-ethylmalonyl-CoA  (intracellular)
   Genes: mce

27. (3R)-3-Hydroxybutanoyl-CoA hydro-lyase, EC 1.1.1.36, 4.2.1.55
   H2O + crotonoyl-CoA(4-) <=> (R)-3-hydroxybutanoyl-CoA(4-)  (intracellular)